A KEGG organism pathway
Organism: Thiolapillus brandeum (Prokaryotes > Bacteria > other Gammaproteobacteria > Thiolapillus) (part 2 of 2)
Derived from the reference map by orthology, which does not show that the pathway is active here.

Reaction sequence 11:
2. (8S)-3',8-Cyclo-7,8-dihydroguanosine 5'-triphosphate => Precursor Z. (8S)-3',8-Cyclo-7,8-dihydroguanosine 5'-triphosphate + H2O <=> Precursor Z + Diphosphate (R11372, EC 4.6.1.17). Catalysed by cyclic pyranopterin monophosphate synthase: TBH_C0099.
3. Precursor Z => Molybdopterin. Precursor Z + 2 Thiocarboxy-[sulfur-carrier protein] <=> Molybdopterin + 2 Sulfur-carrier protein (R09395, EC 2.8.1.12). Catalysed by molybdopterin synthase catalytic subunit: TBH_C2772.
4. Molybdopterin => Adenylated molybdopterin. ATP + Molybdopterin <=> Diphosphate + Adenylated molybdopterin (R09726, EC 2.7.7.75). Catalysed by molybdopterin adenylyltransferase: TBH_C0129.
5. Adenylated molybdopterin => Molybdoenzyme molybdenum cofactor. Adenylated molybdopterin + Molybdate <=> Molybdoenzyme molybdenum cofactor + AMP + H2O (R09735, EC 2.10.1.1). Catalysed by molybdopterin molybdotransferase: TBH_C0128.

Reaction sequence 12:
1. Octanoyl-[acp] => [Lipoyl-carrier protein E2]-N6-octanoyl-L-lysine. Octanoyl-[acp] + Lipoyl-carrier protein E2 <=> [Lipoyl-carrier protein E2]-N6-octanoyl-L-lysine + Acyl-carrier protein (R12427, EC 2.3.1.181). Catalysed by lipoyl(octanoyl) transferase: TBH_C0255.
2. [Lipoyl-carrier protein E2]-N6-octanoyl-L-lysine => Enzyme N6-(dihydrolipoyl)lysine. [Lipoyl-carrier protein E2]-N6-octanoyl-L-lysine + [Fe-S] cluster scaffold protein carrying a [4Fe-4S]2+ cluster + 2 S-Adenosyl-L-methionine + 2 Reduced [2Fe-2S] ferredoxin + 8 H+ <=> Enzyme N6-(dihydrolipoyl)lysine + [Fe-S] cluster scaffold protein + 2 Hydrogen sulfide + 4 Fe2+ + 2 L-Methionine + 2 5'-Deoxyadenosine + 2 Oxidized [2Fe-2S] ferredoxin (R12423, EC 2.8.1.8). Catalysed by lipoyl synthase: TBH_C0254.
3. From the substrate of step 1: Octanoyl-[acp] => [Glycine cleavage system H]-N6-octanoyl-L-lysine. Octanoyl-[acp] + Glycine cleavage system H <=> [Glycine cleavage system H]-N6-octanoyl-L-lysine + Acyl-carrier protein (R12428, EC 2.3.1.181). Catalysed by lipoyl(octanoyl) transferase: TBH_C0255.
4. [Glycine cleavage system H]-N6-octanoyl-L-lysine => Dihydrolipoylprotein. [Glycine cleavage system H]-N6-octanoyl-L-lysine + [Fe-S] cluster scaffold protein carrying a [4Fe-4S]2+ cluster + 2 S-Adenosyl-L-methionine + 2 Reduced [2Fe-2S] ferredoxin + 8 H+ <=> Dihydrolipoylprotein + [Fe-S] cluster scaffold protein + 2 Hydrogen sulfide + 4 Fe2+ + 2 L-Methionine + 2 5'-Deoxyadenosine + 2 Oxidized [2Fe-2S] ferredoxin (R12424, EC 2.8.1.8). Catalysed by lipoyl synthase: TBH_C0254.

Reaction sequence 13:
1. L-Glutamate => gamma-L-Glutamyl-L-cysteine. ATP + L-Glutamate + L-Cysteine <=> ADP + Orthophosphate + gamma-L-Glutamyl-L-cysteine (R00894, EC 6.3.2.2). Catalysed by glutamate---cysteine ligase: TBH_C2258.
2. gamma-L-Glutamyl-L-cysteine => Glutathione. ATP + gamma-L-Glutamyl-L-cysteine + Glycine <=> ADP + Orthophosphate + Glutathione (R00497, EC 6.3.2.3). Catalysed by glutathione synthase: TBH_C2593.

Reaction sequence 14 (genes listed for only part of it):
1. Chorismate <=> Isochorismate (R01717, EC 5.4.4.2). Catalysed by menaquinone-specific isochorismate synthase: TBH_C0631.
2. Isochorismate => 2-Succinyl-5-enolpyruvyl-6-hydroxy-3-cyclohexene-1-carboxylate. Isochorismate + 2-Oxoglutarate <=> 2-Succinyl-5-enolpyruvyl-6-hydroxy-3-cyclohexene-1-carboxylate + CO2 (R08165, EC 2.2.1.9). Catalysed by 2-succinyl-5-enolpyruvyl-6-hydroxy-3-cyclohexene-1-carboxylate synthase: menD (TBH_C0632).
3. 2-Succinyl-5-enolpyruvyl-6-hydroxy-3-cyclohexene-1-carboxylate => (1R,6R)-6-Hydroxy-2-succinylcyclohexa-2,4-diene-1-carboxylate. Reaction R08166. No gene is listed for this step.
4. (1R,6R)-6-Hydroxy-2-succinylcyclohexa-2,4-diene-1-carboxylate => 2-Succinylbenzoate. 2-Succinylbenzoate + H2O <=> (1R,6R)-6-Hydroxy-2-succinylcyclohexa-2,4-diene-1-carboxylate (R04031, EC 4.2.1.113). Catalysed by o-succinylbenzoate synthase: TBH_C0618.
5. 2-Succinylbenzoate => 2-Succinylbenzoyl-CoA. ATP + 2-Succinylbenzoate + CoA <=> AMP + Diphosphate + 2-Succinylbenzoyl-CoA (R04030, EC 6.2.1.26). Catalysed by o-succinylbenzoate---CoA ligase: TBH_C0616.
6. 2-Succinylbenzoyl-CoA => 1,4-Dihydroxy-2-naphthoyl-CoA. 2-Succinylbenzoyl-CoA <=> 1,4-Dihydroxy-2-naphthoyl-CoA + H2O (R07263, EC 4.1.3.36). Catalysed by naphthoate synthase: menB (TBH_C0633).
7. 1,4-Dihydroxy-2-naphthoyl-CoA => 1,4-Dihydroxy-2-naphthoate. 1,4-Dihydroxy-2-naphthoyl-CoA + H2O <=> 1,4-Dihydroxy-2-naphthoate + CoA (R07262, EC 3.1.2.28). Catalysed by 1,4-dihydroxy-2-naphthoyl-CoA hydrolase: TBH_C0617.
8. 1,4-Dihydroxy-2-naphthoate + all-trans-Polyprenyl diphosphate => Demethylmenaquinol. all-trans-Polyprenyl diphosphate + 1,4-Dihydroxy-2-naphthoate <=> Demethylmenaquinol + Diphosphate + CO2 (R10757, EC 2.5.1.74). Catalysed by 1,4-dihydroxy-2-naphthoate polyprenyltransferase: menA (TBH_C0634).
9. Demethylmenaquinol => Menaquinol. Demethylmenaquinol + S-Adenosyl-L-methionine <=> Menaquinol + S-Adenosyl-L-homocysteine (R09736, EC 2.1.1.163). Catalysed by demethylmenaquinone methyltransferase / 2-methoxy-6-polyprenyl-1,4-benzoquinol methylase: TBH_C0347.

Reaction sequence 15:
1. L-Glutamine => Carbamoyl phosphate. 2 ATP + L-Glutamine + HCO3- + H2O <=> 2 ADP + Orthophosphate + L-Glutamate + Carbamoyl phosphate (R00575, EC 6.3.5.5). Catalysed by carbamoyl-phosphate synthase large subunit: TBH_C1718; carbamoyl-phosphate synthase small subunit: TBH_C1719.
2. Carbamoyl phosphate => N-Carbamoyl-L-aspartate. Carbamoyl phosphate + L-Aspartate <=> Orthophosphate + N-Carbamoyl-L-aspartate (R01397, EC 2.1.3.2). Catalysed by aspartate carbamoyltransferase catalytic subunit: TBH_C2599.
3. N-Carbamoyl-L-aspartate => (S)-Dihydroorotate. (S)-Dihydroorotate + H2O <=> N-Carbamoyl-L-aspartate (R01993, EC 3.5.2.3). Catalysed by dihydroorotase: TBH_C1273, TBH_C2600.
4. (S)-Dihydroorotate => Orotate. (S)-Dihydroorotate + Fumarate <=> Orotate + Succinate (R01867, EC 1.3.98.1). Catalysed by dihydroorotate dehydrogenase (fumarate): TBH_C0805. Alternatively: (S)-Dihydroorotate + NAD+ <=> Orotate + H+ + NADH (R01869, EC 1.3.1.14). Catalysed by dihydroorotate dehydrogenase electron transfer subunit: TBH_C2601; dihydroorotate dehydrogenase (NAD+) catalytic subunit: TBH_C0334.
5. Orotate + 5-Phospho-alpha-D-ribose 1-diphosphate => Orotidine 5'-phosphate. Orotidine 5'-phosphate + Diphosphate <=> Orotate + 5-Phospho-alpha-D-ribose 1-diphosphate (R01870, EC 2.4.2.10). Catalysed by orotate phosphoribosyltransferase: pyrE (TBH_C2613).
6. Orotidine 5'-phosphate => UMP. Orotidine 5'-phosphate <=> UMP + CO2 (R00965, EC 4.1.1.23). Catalysed by orotidine-5'-phosphate decarboxylase: TBH_C1508.

Reaction sequence 16 (genes listed for only part of it):
1. Sulfur-carrier protein => Adenylyl-[sulfur-carrier protein]. Reaction R07459. No gene is listed for this step.
2. Adenylyl-[sulfur-carrier protein] => Thiocarboxy-[sulfur-carrier protein]. Reaction R07461. No gene is listed for this step.
3. New starting compound: Glycine => Iminoglycine. Glycine + Oxygen <=> Iminoglycine + Hydrogen peroxide (R07463, EC 1.4.3.19). Catalysed by glycine oxidase: TBH_C2343.
4. 1-Deoxy-D-xylulose 5-phosphate + Iminoglycine + Thiocarboxy-[sulfur-carrier protein] => 2-[(2R,5Z)-2-Carboxy-4-methylthiazol-5(2H)-ylidene]ethyl phosphate. 1-Deoxy-D-xylulose 5-phosphate + Iminoglycine + Thiocarboxy-[sulfur-carrier protein] <=> 2-[(2R,5Z)-2-Carboxy-4-methylthiazol-5(2H)-ylidene]ethyl phosphate + Sulfur-carrier protein + 2 H2O (R10247, EC 2.8.1.10). Catalysed by thiazole synthase: thiG (TBH_C0467).
5. 2-[(2R,5Z)-2-Carboxy-4-methylthiazol-5(2H)-ylidene]ethyl phosphate => 2-(2-Carboxy-4-methylthiazol-5-yl)ethyl phosphate. Reaction R09977. No gene is listed for this step.
6. New starting compound: Aminoimidazole ribotide => 4-Amino-2-methyl-5-(phosphooxymethyl)pyrimidine. Aminoimidazole ribotide + S-Adenosyl-L-methionine <=> 4-Amino-2-methyl-5-(phosphooxymethyl)pyrimidine + 5'-Deoxyadenosine + L-Methionine + Formate + CO (R03472, EC 4.1.99.17). Catalysed by phosphomethylpyrimidine synthase: TBH_C2832.
7. 4-Amino-2-methyl-5-(phosphooxymethyl)pyrimidine => 4-Amino-5-hydroxymethyl-2-methylpyrimidine diphosphate. ATP + 4-Amino-2-methyl-5-(phosphooxymethyl)pyrimidine <=> ADP + 4-Amino-5-hydroxymethyl-2-methylpyrimidine diphosphate (R04509, EC 2.7.4.7). Catalysed by hydroxymethylpyrimidine/phosphomethylpyrimidine kinase: thiD (TBH_C0207).
8. 4-Amino-5-hydroxymethyl-2-methylpyrimidine diphosphate + 2-(2-Carboxy-4-methylthiazol-5-yl)ethyl phosphate => Thiamin monophosphate. 4-Amino-5-hydroxymethyl-2-methylpyrimidine diphosphate + 2-(2-Carboxy-4-methylthiazol-5-yl)ethyl phosphate <=> Thiamin monophosphate + Diphosphate + CO2 (R10712, EC 2.5.1.3). Catalysed by thiamine-phosphate pyrophosphorylase: thiE (TBH_C0206).
9. Thiamin monophosphate => Thiamin diphosphate. ATP + Thiamin monophosphate <=> ADP + Thiamin diphosphate (R00617, EC 2.7.4.16). Catalysed by thiamine-monophosphate kinase: TBH_C0843.

Reaction sequence 17 (genes listed for only part of it):
1. L-Valine <=> 3-Methyl-2-oxobutanoic acid. L-Valine + 2-Oxoglutarate <=> 3-Methyl-2-oxobutanoic acid + L-Glutamate (R01214, EC 2.6.1.42). Catalysed by branched-chain amino acid aminotransferase: TBH_C2311, TBH_C2804.
2. 3-Methyl-2-oxobutanoic acid => 2-Dehydropantoate. 5,10-Methylenetetrahydrofolate + 3-Methyl-2-oxobutanoic acid + H2O <=> Tetrahydrofolate + 2-Dehydropantoate (R01226, EC 2.1.2.11). Catalysed by 3-methyl-2-oxobutanoate hydroxymethyltransferase: TBH_C1264.
3. 2-Dehydropantoate => (R)-Pantoate. (R)-Pantoate + NADP+ <=> 2-Dehydropantoate + NADPH + H+ (R02472, EC 1.1.1.169). Catalysed by 2-dehydropantoate 2-reductase: TBH_C0922.
4. New starting compound: L-Aspartate => beta-Alanine. Reaction R00489. No gene is listed for this step.
5. (R)-Pantoate + beta-Alanine => Pantothenate. ATP + (R)-Pantoate + beta-Alanine <=> AMP + Diphosphate + Pantothenate (R02473, EC 6.3.2.1). Catalysed by pantoate--beta-alanine ligase: TBH_C1265.

Reaction sequence 18 (genes listed for only part of it):
1. D-Erythrose 4-phosphate <=> 4-Phospho-D-erythronate. Reaction R01825. No gene is listed for this step.
2. 4-Phospho-D-erythronate <=> 2-Oxo-3-hydroxy-4-phosphobutanoate. Reaction R04210. No gene is listed for this step.
3. 2-Oxo-3-hydroxy-4-phosphobutanoate <=> O-Phospho-4-hydroxy-L-threonine. O-Phospho-4-hydroxy-L-threonine + 2-Oxoglutarate <=> 2-Oxo-3-hydroxy-4-phosphobutanoate + L-Glutamate (R05085, EC 2.6.1.52). Catalysed by phosphoserine aminotransferase: TBH_C2133.
4. O-Phospho-4-hydroxy-L-threonine => 2-Amino-3-oxo-4-phosphonooxybutyrate. O-Phospho-4-hydroxy-L-threonine + NAD+ <=> 2-Amino-3-oxo-4-phosphonooxybutyrate + NADH + H+ (R05681, EC 1.1.1.262). Catalysed by 4-hydroxythreonine-4-phosphate dehydrogenase: TBH_C2650.
5. 2-Amino-3-oxo-4-phosphonooxybutyrate => 3-Amino-2-oxopropyl phosphate. 2-Amino-3-oxo-4-phosphonooxybutyrate <=> 3-Amino-2-oxopropyl phosphate + CO2 (R07406, EC 1.1.1.262). Catalysed by 4-hydroxythreonine-4-phosphate dehydrogenase: TBH_C2650.
6. 3-Amino-2-oxopropyl phosphate => Pyridoxine phosphate. 3-Amino-2-oxopropyl phosphate + 1-Deoxy-D-xylulose 5-phosphate <=> Pyridoxine phosphate + Orthophosphate + 2 H2O (R05838, EC 2.6.99.2). Catalysed by pyridoxine 5-phosphate synthase: TBH_C1132.
7. Pyridoxine phosphate => Pyridoxal phosphate. Reaction R00278. No gene is listed for this step.

Reaction sequence 19 (genes listed for only part of it):
1. IMP => N6-(1,2-Dicarboxyethyl)-AMP. GTP + IMP + L-Aspartate <=> GDP + Orthophosphate + N6-(1,2-Dicarboxyethyl)-AMP (R01135, EC 6.3.4.4). Catalysed by adenylosuccinate synthase: TBH_C2090.
2. N6-(1,2-Dicarboxyethyl)-AMP => AMP. N6-(1,2-Dicarboxyethyl)-AMP <=> Fumarate + AMP (R01083, EC 4.3.2.2). Catalysed by adenylosuccinate lyase: TBH_C1487.
3. AMP => ADP. ATP + AMP <=> 2 ADP (R00127, EC 2.7.4.3). Catalysed by adenylate kinase: TBH_C0106, TBH_C0786, TBH_C1424.
4. ADP => ATP. Reaction R00331. No gene is listed for this step.

Reaction sequence 20 (genes listed for only part of it):
1. UMP <=> UDP. ATP + UMP <=> ADP + UDP (R00158, EC 2.7.4.22). Catalysed by uridylate kinase: TBH_C1153.
2. UDP <=> UTP. Reaction R00156. No gene is listed for this step.
3. UTP => CTP. ATP + UTP + Ammonia <=> ADP + Orthophosphate + CTP (R00571, EC 6.3.4.2). Catalysed by CTP synthase: TBH_C1659. Alternatively: ATP + UTP + L-Glutamine + H2O <=> ADP + Orthophosphate + CTP + L-Glutamate (R00573, EC 6.3.4.2). Catalysed by CTP synthase: TBH_C1659.
4. CTP <=> CDP. Reaction R00570. No gene is listed for this step.

Reaction sequence 21 (genes listed for only part of it):
1. Tetrahydrofolate => 5,10-Methylenetetrahydrofolate. 5,10-Methylenetetrahydrofolate + Glycine + H2O <=> Tetrahydrofolate + L-Serine (R00945, EC 2.1.2.1). Catalysed by glycine hydroxymethyltransferase: TBH_C0835.
2. 5,10-Methylenetetrahydrofolate <=> 5,10-Methenyltetrahydrofolate. 5,10-Methylenetetrahydrofolate + NADP+ <=> 5,10-Methenyltetrahydrofolate + NADPH (R01220, EC 1.5.1.5). Catalysed by methylenetetrahydrofolate dehydrogenase (NADP+) / methenyltetrahydrofolate cyclohydrolase: TBH_C1676.
3. 5,10-Methenyltetrahydrofolate <=> 10-Formyltetrahydrofolate. 5,10-Methenyltetrahydrofolate + H2O <=> 10-Formyltetrahydrofolate + H+ (R01655, EC 3.5.4.9). Catalysed by methylenetetrahydrofolate dehydrogenase (NADP+) / methenyltetrahydrofolate cyclohydrolase: TBH_C1676.
4. 10-Formyltetrahydrofolate => Tetrahydrofolate. Reaction R00943. No gene is listed for this step.

Further reactions:
  Cobyrinate => Cob(II)yrinate a,c diamide. Cobyrinate + 2 L-Glutamine + 2 ATP + 2 H2O <=> Cob(II)yrinate a,c diamide + 2 L-Glutamate + 2 ADP + 2 Orthophosphate (R05815, EC 6.3.5.11). Catalysed by cobyrinic acid a,c-diamide synthase: TBH_C2450.
  Hydrogenobyrinate => Hydrogenobyrinate a,c diamide. Hydrogenobyrinate + 2 L-Glutamine + 2 ATP + 2 H2O <=> Hydrogenobyrinate a,c diamide + 2 Orthophosphate + 2 L-Glutamate + 2 ADP (R05224, EC 6.3.5.9). Catalysed by cobyrinic acid a,c-diamide synthase: TBH_C2450.
  Cob(II)yrinate a,c diamide => Adenosyl cobyrinate a,c diamide. 2 ATP + 2 Cob(II)yrinate a,c diamide + [Reduced NADPH---hemoprotein reductase] <=> 2 Triphosphate + 2 Adenosyl cobyrinate a,c diamide + [Oxidized NADPH---hemoprotein reductase] (R12184, EC 2.5.1.17). Catalysed by cob(I)alamin adenosyltransferase: TBH_C1079.
  N1-(5-Phospho-alpha-D-ribosyl)-5,6-dimethylbenzimidazole => alpha-Ribazole. N1-(5-Phospho-alpha-D-ribosyl)-5,6-dimethylbenzimidazole + H2O <=> alpha-Ribazole + Orthophosphate (R04594, EC 3.1.3.73). Catalysed by alpha-ribazole phosphatase: TBH_C2398.
  Coproporphyrin III => Fe-coproporphyrin III. Fe-coproporphyrin III + 2 H+ <=> Coproporphyrin III + Fe2+ (R11329, EC 4.99.1.9). Catalysed by protoporphyrin/coproporphyrin ferrochelatase: TBH_C1877.
  D-Glucose 1-phosphate => UDP-glucose. UTP + D-Glucose 1-phosphate <=> Diphosphate + UDP-glucose (R00289, EC 2.7.7.9). Catalysed by UTP--glucose-1-phosphate uridylyltransferase: TBH_C1956.
  UDP-glucose => UDP-glucuronate. UDP-glucose + H2O + 2 NAD+ <=> UDP-glucuronate + 2 NADH + 2 H+ (R00286, EC 1.1.1.22). Catalysed by UDPglucose 6-dehydrogenase: TBH_C0734.
  Thiamin monophosphate => Thiamine. Thiamin monophosphate + H2O <=> Thiamine + Orthophosphate (R02135, EC 3.1.3.1). Catalysed by alkaline phosphatase: TBH_C1490.
  8-Amino-7-(carboxyamino)nonanoate => Dethiobiotin. 8-Amino-7-(carboxyamino)nonanoate + ATP <=> Dethiobiotin + ADP + Orthophosphate (R12934, EC 6.3.3.3). Catalysed by dethiobiotin synthetase: TBH_C2048.
  Siroheme => 12,18-Didecarboxysiroheme. Siroheme <=> 12,18-Didecarboxysiroheme + 2 CO2 (R12000, EC 4.1.1.111). Catalysed by siroheme decarboxylase: TBH_C2678, TBH_C2679, TBH_C2680, TBH_C2681.
  Chorismate => 4-Amino-4-deoxychorismate. Chorismate + L-Glutamine <=> 4-Amino-4-deoxychorismate + L-Glutamate (R01716, EC 2.6.1.85). Catalysed by para-aminobenzoate synthetase component I: TBH_C2223.
  4-Amino-4-deoxychorismate => 4-Aminobenzoate. 4-Amino-4-deoxychorismate <=> 4-Aminobenzoate + Pyruvate (R05553, EC 4.1.3.38). Catalysed by 4-amino-4-deoxychorismate lyase: TBH_C1436.
  Phylloquinone => Phylloquinol. Phylloquinone + NADH + H+ <=> Phylloquinol + NAD+ (R03816, EC 1.6.5.2). Catalysed by NAD(P)H dehydrogenase (quinone): TBH_C2393.
  GTP => 7,8-Dihydroneopterin 3'-triphosphate. GTP + H2O <=> 7,8-Dihydroneopterin 3'-triphosphate + Formate (R00424, EC 3.5.4.16). Catalysed by GTP cyclohydrolase IA: TBH_C1933; GTP cyclohydrolase IB: TBH_C1195.
  4-Methyl-5-(2-phosphooxyethyl)thiazole + 4-Amino-5-hydroxymethyl-2-methylpyrimidine diphosphate => Thiamin monophosphate. 4-Amino-5-hydroxymethyl-2-methylpyrimidine diphosphate + 4-Methyl-5-(2-phosphooxyethyl)thiazole <=> Diphosphate + Thiamin monophosphate (R03223, EC 2.5.1.3). Catalysed by thiamine-phosphate pyrophosphorylase: thiE.
  Menaquinone => Menaquinol. Menaquinone + H+ + NADH <=> Menaquinol + NAD+ (R02964, EC 1.6.5.2). Catalysed by NAD(P)H dehydrogenase (quinone): TBH_C2393.
  NAD+ => NADP+. ATP + NAD+ <=> ADP + NADP+ (R00104, EC 2.7.1.23). Catalysed by NAD+ kinase: TBH_C1516.
  Dihydrofolate <=> Folate. Dihydrofolate + NAD+ <=> Folate + NADH + H+ (R02235, EC 1.5.1.3). Catalysed by dihydrofolate reductase: TBH_C0041.
  Folate => Tetrahydrofolate. Tetrahydrofolate + 2 NAD+ <=> Folate + 2 NADH + 2 H+ (R00937, EC 1.5.1.3). Catalysed by dihydrofolate reductase: TBH_C0041.
  Tetrahydrofolate <=> THF-L-glutamate. ATP + Tetrahydrofolate + L-Glutamate <=> ADP + Orthophosphate + THF-L-glutamate (R00942, EC 6.3.2.17). Catalysed by dihydrofolate synthase / folylpolyglutamate synthase: TBH_C1293.
  Folate => Tetrahydrofolate. Tetrahydrofolate + 2 NADP+ <=> Folate + 2 NADPH + 2 H+ (R00940, EC 1.5.1.3). Catalysed by dihydrofolate reductase: TBH_C0041.
  Dihydrofolate <=> Folate. Dihydrofolate + NADP+ <=> Folate + NADPH + H+ (R02236, EC 1.5.1.3). Catalysed by dihydrofolate reductase: TBH_C0041.
  UDP-glucuronate <=> UDP-D-galacturonate (R01385, EC 5.1.3.6). Catalysed by UDP-glucuronate 4-epimerase: TBH_C0735.
  4-Amino-5-hydroxymethyl-2-methylpyrimidine => 4-Amino-2-methyl-5-(phosphooxymethyl)pyrimidine. ATP + 4-Amino-5-hydroxymethyl-2-methylpyrimidine <=> ADP + 4-Amino-2-methyl-5-(phosphooxymethyl)pyrimidine (R03471, EC 2.7.1.49). Catalysed by hydroxymethylpyrimidine/phosphomethylpyrimidine kinase: thiD.
  Enzyme N6-(dihydrolipoyl)lysine <=> Enzyme N6-(lipoyl)lysine. Enzyme N6-(dihydrolipoyl)lysine + NAD+ <=> Enzyme N6-(lipoyl)lysine + NADH + H+ (R07618, EC 1.8.1.4). Catalysed by dihydrolipoyl dehydrogenase: TBH_C1055, TBH_C1420.
  L-Methionine => S-Adenosyl-L-methionine. Orthophosphate + Diphosphate + S-Adenosyl-L-methionine <=> ATP + L-Methionine + H2O (R00177, EC 2.5.1.6). Catalysed by S-adenosylmethionine synthetase: TBH_C2581.
  Cob(I)alamin => Cobamide coenzyme. ATP + Cob(I)alamin <=> Triphosphate + Cobamide coenzyme (R01492, EC 2.5.1.17). Catalysed by cob(I)alamin adenosyltransferase: TBH_C1079.
  Biopterin => Tetrahydrobiopterin. Tetrahydrobiopterin + 2 NADP+ <=> Biopterin + 2 NADPH + 2 H+ (R01812, EC 1.5.1.33). Catalysed by pteridine reductase: TBH_C2057.
  L-Cysteine => [Enzyme]-S-sulfanylcysteine. [Enzyme]-cysteine + L-Cysteine <=> [Enzyme]-S-sulfanylcysteine + L-Alanine (R07460, EC 2.8.1.7). Catalysed by cysteine desulfurase: TBH_C1083.
  Biopterin => 7,8-Dihydrobiopterin. 7,8-Dihydrobiopterin + NADP+ <=> Biopterin + NADPH + H+ (R12644, EC 1.5.1.33). Catalysed by pteridine reductase: TBH_C2057.
  7,8-Dihydrobiopterin => Tetrahydrobiopterin. Tetrahydrobiopterin + NADP+ <=> 7,8-Dihydrobiopterin + NADPH + H+ (R11765, EC 1.5.1.3, 1.5.1.33). Catalysed by dihydrofolate reductase: TBH_C0041; pteridine reductase: TBH_C2057.
  THF-polyglutamate <=> THF-polyglutamate. ATP + THF-polyglutamate(n) + L-Glutamate <=> ADP + Orthophosphate + THF-polyglutamate(n+1) (R04241, EC 6.3.2.17). Catalysed by dihydrofolate synthase / folylpolyglutamate synthase: TBH_C1293.

Other genes on the map:
  TBH_C1908: conserved hypothetical protein [K24843]

This pathway is Biosynthesis of cofactors - Thiolapillus brandeum.
KEGG pathway tbn01240

Modules complete in this genome:
  Riboflavin biosynthesis, plants and bacteria, GTP => riboflavin/FMN/FAD (M00125)
  Tetrahydrofolate biosynthesis, GTP => THF (M00126)
  NAD biosynthesis, aspartate => quinolinate => NAD (M00115)
  Ubiquinone biosynthesis, prokaryotes, chorismate (+ polyprenyl-PP) => ubiquinol (M00117)
  Glutathione biosynthesis, glutamate => glutathione (M00118)
  Coenzyme A biosynthesis, pantothenate => CoA (M00120)
  Heme biosynthesis, plants and bacteria, glutamate => heme (M00121)
  Biotin biosynthesis, pimeloyl-ACP/CoA => biotin (M00123)
  Pimeloyl-ACP biosynthesis, BioC-BioH pathway, malonyl-ACP => pimeloyl-ACP (M00572)
  Siroheme biosynthesis, glutamyl-tRNA => siroheme (M00846)
  Lipoic acid biosynthesis, plants and bacteria, octanoyl-ACP => dihydrolipoyl-E2/H (M00881)
  Molybdenum cofactor biosynthesis, GTP => molybdenum cofactor (M00880)
  Ubiquinone biosynthesis, O2-independent, prokaryotes, chorismate (+ polyprenyl-PP) => ubiquinol (M00989)
